BiGGr 562_46749: Cysteine Metabolism
Organism: Escherichia coli (genome 562.46749)
12 reactions and 20 genes.
The model file names no subsystems; reactions are grouped by the subsystem or pathway that their identifiers have in BiGG, VMH, KEGG or MetaCyc, so a group may be only a fragment of its pathway.

1. Sulfate adenyltransferase (SADT2), EC 2.7.7.4
   ATP(4-) + GTP(4-) + H2O + sulfate => 5'-adenylyl sulfate(2-) + GDP(3-) + phosphate + diphosphate(3-)  (cytosol)
   Genes: KBHEEJON_01084 and KBHEEJON_01085

2. adenylyl-sulfate kinase (ADSK), EC 2.7.1.25
   5'-adenylyl sulfate(2-) + ATP(4-) => ADP(3-) + hydron + 3'-phosphonato-5'-adenylyl sulfate(4-)  (cytosol)
   Genes: KBHEEJON_01086

3. sulfite reductase (NADPH2) (SULR), EC 1.8.1.2
   5 hydron + 3 NADPH(4-) + sulfite => 3 H2O + hydrogen sulfide + 3 NADP(3-)  (cytosol)
   Genes: KBHEEJON_01071 and KBHEEJON_01072

4. cysteine synthase (CYSS_2), EC 2.5.1.47, 2.5.1.65
   O-acetyl-L-serine + hydrogen sulfide => acetate + L-cysteine zwitterion + hydron  (cytosol)
   Genes: KBHEEJON_01412 or KBHEEJON_01418

5. Cysteine Desulfhydrase (CYSDS), EC 4.4.1.1, 4.4.1.28, 4.4.1.8
   L-cysteine zwitterion + H2O => hydrogen sulfide + ammonium + pyruvate  (cytosol)
   Genes: KBHEEJON_00803 or KBHEEJON_00036

6. cysteine transaminase irreversible (CYSTA), EC 2.6.1.1, 2.6.1.3
   2-oxoglutarate(2-) + L-cysteine zwitterion => L-glutamate(1-) + 3-mercaptopyruvate  (cytosol)
   Genes: KBHEEJON_03655

7. 3-mercaptopyruvate sulfurtransferase (MCPST), EC 2.8.1.2
   hydrogen cyanide + 3-mercaptopyruvate => hydron + pyruvate + thiocyanate  (cytosol)
   Genes: KBHEEJON_01314

8. L-cysteine sulfinic acid desulfurase (CYSSADS), EC 4.1.1.12, 4.4.1.1
   3-sulfinato-L-alaninate(2-) + 2 hydron => L-alanine + sulfur dioxide  (cytosol)
   Genes: KBHEEJON_01020 or KBHEEJON_02323

9. serine O-acetyltransferase (SERAT), EC 2.3.1.30
   acetyl-CoA(4-) + L-serine <=> O-acetyl-L-serine + coenzyme A(4-)  (cytosol)
   Genes: KBHEEJON_00189

10. 3',5'-bisphosphate nucleotidase (BPNT), EC 3.1.3.7, 3.1.3.97
   H2O + adenosine 3',5'-bismonophosphate(4-) => adenosine 5'-monophosphate(2-) + phosphate  (cytosol)
   Genes: KBHEEJON_04843

11. alanyl aminopeptidase (cys-gly) (AMPTASECG), EC 3.4.11.1, 3.4.11.2, 3.4.11.23
   L-cysteinylglycine zwitterion + H2O => L-cysteine zwitterion + glycine  (cytosol)
   Genes: KBHEEJON_03651 or KBHEEJON_04802 or KBHEEJON_01312 or KBHEEJON_04412

12. D-cysteine desulfhydrase (CYSDDS), EC 4.4.1.15
   D-cysteine zwitterion + H2O => hydrogen sulfide + ammonium + pyruvate  (cytosol)
   Genes: KBHEEJON_02051

Genes: KBHEEJON_00803, KBHEEJON_00036, KBHEEJON_01084, KBHEEJON_01085, KBHEEJON_00189, KBHEEJON_01412, KBHEEJON_01418, KBHEEJON_04843, KBHEEJON_01071, KBHEEJON_01072, KBHEEJON_01086, KBHEEJON_01314, KBHEEJON_03651, KBHEEJON_04802, KBHEEJON_01312, KBHEEJON_04412, KBHEEJON_01020, KBHEEJON_02323, KBHEEJON_02051, KBHEEJON_03655